A KEGG organism pathway
Organism: Archaeoglobus veneficus (Prokaryotes > Archaea > Methanobacteriota > Archaeoglobus)
Derived from the reference map by orthology, which does not show that the pathway is active here.

## Reactions
  Phenol => 4-Hydroxybenzoate. 4-Hydroxybenzoate <=> Phenol + CO2 (R01238, EC 4.1.1.61). Catalysed by flavin prenyltransferase: Arcve_1720.

This pathway is Degradation of aromatic compounds - Archaeoglobus veneficus.
KEGG pathway ave01220
Class: Pathway map

Microorganisms are known to be capable of degrading diverse chemical substances including man-made chemicals in the environment that are mostly aromatic compounds. This diagram illustrates combination patterns of reaction modules for biodegradation of aromatic compounds, consisting of three main types of ring dihydroxylation modules, followed by meta- or ortho-cleavage modules, together with an optional preprocessing module for converting methyl group to carboxyl group on the aromatic ring.
